Glycerol and Glycerol-3-phosphate Uptake and Utilization in Escherichia coli K-12
Subsystem of Escherichia_coli_K12_SEED_model (yw595/SEED), a genome-scale metabolic model of Escherichia coli K-12. It holds 8 reactions and 11 genes.

1. thiosulfate:cyanide sulfurtranserase, EC 2.8.1.1
   HCN + H2S2O3 <=> Sulfite + Thiocyanate  (cytosol)
   Genes: peg.3359

2. ATP:glycerol 3-phosphotransferase, EC 2.7.1.30
   ATP + Glycerol <=> ADP + Glycerol-3-phosphate  (cytosol)
   Genes: peg.3845

3. sn-Glycero-3-phosphoethanolamine glycerophosphohydrolase, EC 3.1.4.46
   H2O + Glycerophosphoethanolamine <=> Glycerol-3-phosphate + Aminoethanol  (cytosol)
   Genes: (peg.2212) or (peg.3382)

4. sn-Glycerol-3-phosphate:NAD+ 2-oxidoreductase, EC 1.1.1.8
   NAD + Glycerol-3-phosphate <=> NADH + H+ + Glycerone-phosphate  (cytosol)
   Genes: peg.3544

5. sn-Glycerol-3-phosphate:(acceptor) 2-oxidoreductase, EC 1.1.99.5
   FAD + Glycerol-3-phosphate <=> Glycerone-phosphate + FADH2  (cytosol)
   Genes: (peg.2214 and peg.2215 and peg.2216) or (peg.3360)

6. sn-Glycerol-3-phosphate:NADP+ 2-oxidoreductase, EC 1.1.1.94
   NADP + Glycerol-3-phosphate <=> NADPH + H+ + Glycerone-phosphate  (cytosol)
   Genes: peg.3544

7. sn-Glycero-3-phosphocholine glycerophosphohydrolase, EC 3.1.4.46
   H2O + Glycerophosphocholine <=> Glycerol-3-phosphate + Choline  (cytosol)
   Genes: (peg.2212) or (peg.3382)

8. Glycerol:NAD+ oxidoreductase, EC 1.1.1.6
   NAD + Glycerol <=> NADH + H+ + Glycerone  (cytosol)
   Genes: (peg.3864) or (peg.600)

Genes: peg.3359, peg.3845, peg.2212, peg.3382, peg.3864, peg.600, peg.3544, peg.2214, peg.2215, peg.2216, peg.3360